blankName (bsc-life/mteapy): Chondroitin sulfate degradation
Organism: Homo sapiens
44 reactions and 17 genes.

1. MAR07501
   chondroitin sulfate A (GalNAc4S-GlcA) proteoglycan + H2O → [protein]-L-serine + chondroitin sulfate A (GalNAc4S-GlcA), free chain  (lysosome)

2. MAR07502, EC 3.1.6.12
   chondroitin sulfate A (GalNAc4S-GlcA), free chain + H2O → chondroitin sulfate A (GalNAc4S-GlcA), degradation product 1 + H+ + sulfate  (lysosome)
   Genes: ARSB

3. MAR07504, EC 3.2.1.52
   chondroitin sulfate A (GalNAc4S-GlcA), degradation product 1 + H2O → chondroitin sulfate A (GalNAc4S-GlcA), degradation product 2 + N-acetylgalactosamine  (lysosome)
   Genes: HEXB or HEXD or HEXA

4. MAR07505, EC 3.2.1.31
   chondroitin sulfate A (GalNAc4S-GlcA), degradation product 2 + H2O → chondroitin sulfate A (GalNAc4S-GlcA), degradation product 3 + glucuronate  (lysosome)
   Genes: KL or GUSB

5. MAR07506, EC 3.1.6.12
   chondroitin sulfate A (GalNAc4S-GlcA), degradation product 3 + H2O → chondroitin sulfate A (GalNAc4S-GlcA), degradation product 4 + H+ + sulfate  (lysosome)
   Genes: ARSB

6. MAR07507, EC 3.2.1.35, 3.2.1.52
   chondroitin sulfate A (GalNAc4S-GlcA), degradation product 4 + H2O → chondroitin sulfate A (GalNAc4S-GlcA), degradation product 5 + N-acetylgalactosamine  (lysosome)
   Genes: HEXB or HYAL2 or HYAL4 or SPAM1 or HYAL1 or HEXD or HYAL3 or HEXA

7. MAR07508
   chondroitin sulfate A (GalNAc4S-GlcA), degradation product 5 + 4 H2O → D-xylose + 2 galactose + glucuronate + H+ + sulfate  (lysosome)

8. MAR07503, EC 3.2.1.35, 3.2.1.52
   chondroitin sulfate A (GalNAc4S-GlcA), free chain + 2 H2O → chondroitin sulfate A (GalNAc4S-GlcA), degradation product 2 + H+ + N-acetylgalactosamine + sulfate  (lysosome)
   Genes: HEXB or HYAL2 or HYAL4 or SPAM1 or HYAL1 or HEXD or HYAL3 or HEXA

9. MAR07513
   chondroitin sulfate B - dermatan sulfate (IdoA2S-GalNAc4S) proteoglycan + H2O → [protein]-L-serine + chondroitin sulfate B - dermatan sulfate (IdoA2S-GalNAc4S), free chain  (lysosome)

10. MAR07514, EC 3.1.6.12
   chondroitin sulfate B - dermatan sulfate (IdoA2S-GalNAc4S), free chain + H2O → chondroitin sulfate B - dermatan sulfate (IdoA2S-GalNAc4S), degradation product 1 + H+ + sulfate  (lysosome)
   Genes: ARSB

11. MAR07516, EC 3.2.1.52
   chondroitin sulfate B - dermatan sulfate (IdoA2S-GalNAc4S), degradation product 1 + H2O → chondroitin sulfate B - dermatan sulfate (IdoA2S-GalNAc4S), degradation product 2 + N-acetylgalactosamine  (lysosome)
   Genes: HEXB or HEXD or HEXA

12. MAR07517, EC 3.1.6.13
   chondroitin sulfate B - dermatan sulfate (IdoA2S-GalNAc4S), degradation product 2 + H2O → chondroitin sulfate B - dermatan sulfate (IdoA2S-GalNAc4S), degradation product 3 + H+ + sulfate  (lysosome)
   Genes: IDS

13. MAR07518, EC 3.2.1.76
   chondroitin sulfate B - dermatan sulfate (IdoA2S-GalNAc4S), degradation product 3 + H2O → chondroitin sulfate A (GalNAc4S-GlcA), degradation product 3 + L-iduronic acid  (lysosome)
   Genes: IDUA

14. MAR07515, EC 3.2.1.35, 3.2.1.52
   chondroitin sulfate B - dermatan sulfate (IdoA2S-GalNAc4S), free chain + 2 H2O → chondroitin sulfate B - dermatan sulfate (IdoA2S-GalNAc4S), degradation product 2 + H+ + N-acetylgalactosamine + sulfate  (lysosome)
   Genes: HEXB or HYAL2 or HYAL4 or SPAM1 or HYAL1 or HEXD or HYAL3 or HEXA

15. MAR07525
   chondroitin sulfate C (GalNAc6S-GlcA) proteoglycan + H2O → [protein]-L-serine + chondroitin sulfate C (GalNAc6S-GlcA), free chain  (lysosome)

16. MAR07526, EC 3.1.6.4, 3.2.1.18, 3.2.1.23, 3.4.16.5
   chondroitin sulfate C (GalNAc6S-GlcA), free chain + H2O → chondroitin sulfate C (GalNAc6S-GlcA), degradation product 1 + H+ + sulfate  (lysosome)
   Genes: CTSA and GALNS and GLB1 and NEU1

17. MAR07528, EC 3.2.1.52
   chondroitin sulfate C (GalNAc6S-GlcA), degradation product 1 + H2O → chondroitin sulfate C (GalNAc6S-GlcA), degradation product 2 + N-acetylgalactosamine  (lysosome)
   Genes: HEXB or HEXD or HEXA

18. MAR07529, EC 3.2.1.31
   chondroitin sulfate C (GalNAc6S-GlcA), degradation product 2 + H2O → chondroitin sulfate C (GalNAc6S-GlcA), degradation product 3 + glucuronate  (lysosome)
   Genes: KL or GUSB

19. MAR07530, EC 3.1.6.4, 3.2.1.18, 3.2.1.23, 3.4.16.5
   chondroitin sulfate C (GalNAc6S-GlcA), degradation product 3 + H2O → chondroitin sulfate C (GalNAc6S-GlcA), degradation product 4 + H+ + sulfate  (lysosome)
   Genes: CTSA and GALNS and GLB1 and NEU1

20. MAR07532, EC 3.2.1.52
   chondroitin sulfate C (GalNAc6S-GlcA), degradation product 4 + H2O → chondroitin sulfate C (GalNAc6S-GlcA), degradation product 5 + N-acetylgalactosamine  (lysosome)
   Genes: HEXB or HEXD or HEXA

21. MAR07533
   chondroitin sulfate C (GalNAc6S-GlcA), degradation product 5 + 4 H2O → D-xylose + 2 galactose + glucuronate + H+ + sulfate  (lysosome)

22. MAR07531, EC 3.2.1.52
   chondroitin sulfate C (GalNAc6S-GlcA), degradation product 3 + 2 H2O → chondroitin sulfate C (GalNAc6S-GlcA), degradation product 5 + H+ + N-acetylgalactosamine + sulfate  (lysosome)
   Genes: HEXB or HEXD or HEXA

23. MAR07527, EC 3.2.1.52
   chondroitin sulfate C (GalNAc6S-GlcA), free chain + 2 H2O → chondroitin sulfate C (GalNAc6S-GlcA), degradation product 2 + H+ + N-acetylgalactosamine + sulfate  (lysosome)
   Genes: HEXB or HEXD or HEXA

24. MAR07541
   chondroitin sulfate D (GlcNAc6S-GlcA2S) proteoglycan + H2O → [protein]-L-serine + chondroitin sulfate D (GlcNAc6S-GlcA2S), free chain  (lysosome)

25. MAR07542, EC 3.1.6.4, 3.2.1.18, 3.2.1.23, 3.4.16.5
   chondroitin sulfate D (GlcNAc6S-GlcA2S), free chain + H2O → chondroitin sulfate D (GlcNAc6S-GlcA2S), degradation product 1 + H+ + sulfate  (lysosome)
   Genes: CTSA and GALNS and GLB1 and NEU1

26. MAR07544, EC 3.2.1.52
   chondroitin sulfate D (GlcNAc6S-GlcA2S), degradation product 1 + H2O → chondroitin sulfate D (GlcNAc6S-GlcA2S), degradation product 2 + N-acetylgalactosamine  (lysosome)
   Genes: HEXB or HEXD or HEXA

27. MAR07545
   chondroitin sulfate D (GlcNAc6S-GlcA2S), degradation product 2 + H2O → chondroitin sulfate D (GlcNAc6S-GlcA2S), degradation product 3 + H+ + sulfate  (lysosome)

28. MAR07546, EC 3.2.1.31
   chondroitin sulfate D (GlcNAc6S-GlcA2S), degradation product 3 + H2O → chondroitin sulfate D (GlcNAc6S-GlcA2S), degradation product 4 + glucuronate  (lysosome)
   Genes: KL or GUSB

29. MAR07547, EC 3.1.6.4, 3.2.1.18, 3.2.1.23, 3.4.16.5
   chondroitin sulfate D (GlcNAc6S-GlcA2S), degradation product 4 + H2O → chondroitin sulfate D (GlcNAc6S-GlcA2S), degradation product 5 + H+ + sulfate  (lysosome)
   Genes: CTSA and GALNS and GLB1 and NEU1

30. MAR07549, EC 3.2.1.52
   chondroitin sulfate D (GlcNAc6S-GlcA2S), degradation product 5 + H2O → chondroitin sulfate D (GlcNAc6S-GlcA2S), degradation product 6 + N-acetylgalactosamine  (lysosome)
   Genes: HEXB or HEXD or HEXA

31. MAR07550
   chondroitin sulfate D (GlcNAc6S-GlcA2S), degradation product 6 + H2O → chondroitin sulfate C (GalNAc6S-GlcA), degradation product 5 + H+ + sulfate  (lysosome)

32. MAR07548, EC 3.2.1.52
   chondroitin sulfate D (GlcNAc6S-GlcA2S), degradation product 4 + 2 H2O → chondroitin sulfate D (GlcNAc6S-GlcA2S), degradation product 6 + H+ + N-acetylgalactosamine + sulfate  (lysosome)
   Genes: HEXB or HEXD or HEXA

33. MAR07543, EC 3.2.1.52
   chondroitin sulfate D (GlcNAc6S-GlcA2S), free chain + 2 H2O → chondroitin sulfate D (GlcNAc6S-GlcA2S), degradation product 2 + H+ + N-acetylgalactosamine + sulfate  (lysosome)
   Genes: HEXB or HEXD or HEXA

34. MAR07557
   chondroitin sulfate E (GalNAc4,6diS-GlcA) proteoglycan + H2O → [protein]-L-serine + chondroitin sulfate E (GalNAc4,6diS-GlcA), free chain  (lysosome)

35. MAR07558, EC 3.1.6.12
   chondroitin sulfate E (GalNAc4,6diS-GlcA), free chain + H2O → chondroitin sulfate E (GalNAc4,6diS-GlcA), degradation product 1 + H+ + sulfate  (lysosome)
   Genes: ARSB

36. MAR07560, EC 3.1.6.4, 3.2.1.18, 3.2.1.23, 3.4.16.5
   chondroitin sulfate E (GalNAc4,6diS-GlcA), degradation product 1 + H2O → chondroitin sulfate E (GalNAc4,6diS-GlcA), degradation product 2 + H+ + sulfate  (lysosome)
   Genes: CTSA and GALNS and GLB1 and NEU1

37. MAR07561, EC 3.2.1.52
   chondroitin sulfate E (GalNAc4,6diS-GlcA), degradation product 2 + H2O → chondroitin sulfate E (GalNAc4,6diS-GlcA), degradation product 3 + N-acetylgalactosamine  (lysosome)
   Genes: HEXB or HEXD or HEXA

38. MAR07562, EC 3.2.1.31
   chondroitin sulfate E (GalNAc4,6diS-GlcA), degradation product 3 + H2O → chondroitin sulfate E (GalNAc4,6diS-GlcA), degradation product 4 + glucuronate  (lysosome)
   Genes: KL or GUSB

39. MAR07563, EC 3.2.1.52
   chondroitin sulfate E (GalNAc4,6diS-GlcA), degradation product 4 + 3 H2O → chondroitin sulfate E (GalNAc4,6diS-GlcA), degradation product 7 + 2 H+ + N-acetylgalactosamine + 2 sulfate  (lysosome)
   Genes: HEXB or HEXD or HEXA

40. MAR07567
   chondroitin sulfate E (GalNAc4,6diS-GlcA), degradation product 7 + 5 H2O → D-xylose + 2 galactose + glucuronate + 2 H+ + 2 sulfate  (lysosome)

41. MAR07564, EC 3.1.6.12
   chondroitin sulfate E (GalNAc4,6diS-GlcA), degradation product 4 + H2O → chondroitin sulfate E (GalNAc4,6diS-GlcA), degradation product 5 + H+ + sulfate  (lysosome)
   Genes: ARSB

42. MAR07565, EC 3.4.16.5, 3.2.1.35, 3.1.6.4, 3.2.1.23
   chondroitin sulfate E (GalNAc4,6diS-GlcA), degradation product 5 + H2O → chondroitin sulfate E (GalNAc4,6diS-GlcA), degradation product 6 + H+ + sulfate  (lysosome)
   Genes: CTSA or HYAL2 or HYAL4 or SPAM1 or HYAL1 or GALNS or GLB1 or HYAL3

43. MAR07566, EC 3.2.1.52
   chondroitin sulfate E (GalNAc4,6diS-GlcA), degradation product 6 + H2O → chondroitin sulfate E (GalNAc4,6diS-GlcA), degradation product 7 + N-acetylgalactosamine  (lysosome)
   Genes: HEXB or HEXD or HEXA

44. MAR07559, EC 3.2.1.35, 3.2.1.52
   chondroitin sulfate E (GalNAc4,6diS-GlcA), free chain + 3 H2O → chondroitin sulfate E (GalNAc4,6diS-GlcA), degradation product 3 + 2 H+ + N-acetylgalactosamine + 2 sulfate  (lysosome)
   Genes: HEXB or HYAL2 or HYAL4 or SPAM1 or HYAL1 or HEXD or HYAL3 or HEXA

Genes: ARSB, HEXB, HYAL2, HYAL4, SPAM1, HYAL1, HEXD, HYAL3, HEXA, KL, GUSB, IDS, IDUA, CTSA, GALNS, GLB1, NEU1